KBase model GCF_000012145.1, a genome-scale metabolic model of Rickettsia felis Marseille-URRWFXCal2: subsystems with one or two reactions
The model file names no subsystems; reactions are grouped by the subsystem or pathway that their identifiers have in BiGG, VMH, KEGG or MetaCyc, so a group may be only a fragment of its pathway.

superpathway of (Kdo)2-lipid A biosynthesis
- D-Arabinose5-phosphate <=> D-Ribulose5-phosphate in the cytosol. D-arabinose-5-phosphate aldose-ketose-isomerase (EC 5.3.1.13), encoded by RF_RS03855.

(aminomethyl)phosphonate degradation
- H2O + PPi => 2 Phosphate + H+ in the cytosol. diphosphate phosphohydrolase (EC 3.6.1.1), encoded by RF_RS05160.

Taurine and hypotaurine metabolism
- ATP + Acetate <=> ADP + Acetylphosphate in the cytosol. ATP:acetate phosphotransferase (EC 2.7.2.1, 2.7.2.15), encoded by RF_RS00525.
- Phosphate + Acetyl-CoA <=> CoA + Acetylphosphate in the cytosol. acetyl-CoA:phosphate acetyltransferase (EC 2.3.1.8), encoded by RF_RS00520.

superoxide radicals degradation
- 2 H+ + 2 O2- => O2 + H2O2 in the cytosol. Superoxide:superoxide oxidoreductase (EC 1.15.1.1), encoded by RF_RS03960.

superpathway of chorismate metabolism
- H2O + GTP => Formate + H+ + 7,8-Dihydroneopterin 3'-triphosphate in the cytosol. GTP 7,8-8,9-dihydrolase (EC 3.5.4.16), encoded by RF_RS03225.
- 1-4-Dihydroxy-2-naphthoate + Farnesylfarnesylgeraniol => CO2 + PPi + 2-Demethylmenaquinol 8 in the cytosol. 1,4-dihydroxy-2-naphthoate octaprenyltransferase (EC 2.5.1.74), no gene assigned.

Lysine degradation
- 2-Oxo-6-aminocaproate => H2O + H+ + delta1-Piperideine-2-carboxylate in the cytosol. 6-Amino-2-oxohexanoate cyclation, no gene assigned.

Citric Acid Cycle
- Fumarate + Menaquinol 8 <=> Succinate + Menaquinone 8 in the cytosol. fumarate reductase (EC 1.3.99.1), encoded by RF_RS06145 or (RF_RS06160 and RF_RS06150) or (RF_RS06145 and RF_RS00740).
- Fumarate + 2-Demethylmenaquinol 8 <=> Succinate + 2-Demethylmenaquinone 8 in the cytosol. fumarate reductase (EC 1.3.99.1), encoded by RF_RS06145 or (RF_RS06160 and RF_RS06150) or (RF_RS06145 and RF_RS00740).

Oxidoreduction of electron transfer metabolites
- NADH [cytosol] + 4.5 H+ [cytosol] + Ubiquinone-8 [cytosol] <=> NAD [cytosol] + 3.5 H+ [extracellular space] + Ubiquinol-8 [cytosol]. NADH dehydrogenase (ubiquinone-8 & 3.5 protons) (EC 1.6.5.3), encoded by RF_RS02460 and RF_RS06230 and RF_RS03040 and RF_RS06670 and RF_RS06675 and RF_RS03035 and RF_RS04590 and RF_RS06640 and RF_RS06635 and RF_RS06665 and RF_RS02475 and RF_RS06650 and RF_RS03030 and RF_RS03045 and RF_RS06645 and RF_RS02480 and RF_RS03025.

rubber biosynthesis
- Isopentenyldiphosphate + Farnesyldiphosphate => PPi + H+ + trans,trans,cis-Geranylgeranyl diphosphate in the cytosol. Farnesyl diphosphate:Isopentenyl diphosphate farnesyl cistransferase (EC 2.5.1.-), encoded by RF_RS03510.

Glutathione metabolism
- H2O + Cys-Gly <=> Glycine + L-Cysteine in the cytosol. L-cysteinylglycine dipeptidase (EC 3.4.11.1, 3.4.11.2, 3.4.11.23), encoded by RF_RS06915 or RF_RS06060.
- L-Glutamate + Cys-Gly => H2O + GSH in the cytosol. glutathione gamma-glutamylaminopeptidase (EC 2.3.2.2, 3.4.19.13), no gene assigned.

ATP biosynthesis
- ADP [cytosol] + Phosphate [cytosol] + 4 H+ [extracellular space] <=> H2O [cytosol] + ATP [cytosol] + 3 H+ [cytosol]. F(1)-ATPase (EC 3.6.3.14, 7.1.2.2), encoded by RF_RS06700 and RF_RS06710 and RF_RS00165 and RF_RS06705 and RF_RS06695 and RF_RS06690.

D-Alanine metabolism
- L-Alanine <=> D-Alanine in the cytosol. alanine racemase (EC 5.1.1.1), encoded by RF_RS00425.
- ATP + 2 D-Alanine => ADP + Phosphate + H+ + Ala-Ala in the cytosol. D-AlanineD-Alanine ligase (ADP-forming) (EC 6.3.2.4), no gene assigned.

enterobacterial common antigen biosynthesis
- UDP-N-acetylglucosamine + Undecaprenylphosphate <=> UMP + Undecaprenyl diphospho N-acetyl-glucosamine in the cytosol. UDP-N-acetyl-D-glucosamine:undecaprenyl-phosphate N-acetyl-D-glucosamine phosphotransferase (EC 2.7.8.33), encoded by RF_RS06925.

aerobic respiration I (cytochrome c)
- Succinate + Ubiquinone-8 <=> Fumarate + Ubiquinol-8 in the cytosol. fumarate reductase complex (i.e. FRD, involved in anaerobic respiration, repressed in aerobic respiration) (EC 1.3.5.1, 1.3.99.1), encoded by RF_RS06145 or (RF_RS06160 and RF_RS06150) or (RF_RS06145 and RF_RS00740).

Carbon fixation pathways in prokaryotes
- Fumarate + FADH2 => FAD + Succinate + H+ in the cytosol. Succinate:(acceptor) oxidoreductase (EC 1.3.99.1), encoded by RF_RS06160 or RF_RS06150 or (RF_RS06145 and RF_RS00740).

superpathway of cytosolic glycolysis (plants), pyruvate dehydrogenase and TCA cycle
- NAD + CoA + 2-Oxoglutarate <=> NADH + CO2 + Succinyl-CoA in the cytosol. 2-Oxoglutarate dehydrogenase complex (EC 1.2.1.M9, 1.2.4.2, 1.8.1.4), encoded by RF_RS05815 or RF_RS04320 or RF_RS05820.

Nucleotide Metabolism
- AMP + Triphosphate <=> ADP + PPi in the cytosol. adenylate kinase (Inorganic triphosphate), encoded by RF_RS01615.

Fructose and mannose metabolism
- D-mannose-6-phosphate <=> D-Mannose1-phosphate in the cytosol. D-Mannose 6-phosphate 1,6-phosphomutase (EC 5.4.2.8), encoded by RF_RS03835.

Alternate Carbon Metabolism
- Maltose + Maltohexaose <=> D-Glucose + Maltoheptaose in the cytosol. Amylomaltase (maltohexaose) (EC 2.4.1.25), encoded by RF_RS07910 and RF_RS07700.
- CO2 + 2 NH3 + Ureidoglycolate => 2 H2O + 2 H+ + Allantoate in the cytosol. allantoate amidohydrolase (EC 3.5.3.9), no gene assigned.

Teichoic acid biosynthesis
- Isopentenyldiphosphate + all-trans-Hexaprenyl diphosphate => PPi + H+ + all-trans-Heptaprenyl diphosphate in the cytosol. trans-hexaprenyltranstransferase (EC 2.5.1.-, 2.5.1.30), no gene assigned.

Transport, extracellular
- Phosphate [extracellular space] + 3 Na+ [extracellular space] => Phosphate [cytosol] + 3 Na+ [cytosol]. phosphate transport in/out via three Na+ symporter (EC 2.A.58.-.-), no gene assigned.
- Ca2+ [extracellular space] + H+ [cytosol] => Ca2+ [cytosol] + H+ [extracellular space]. calcium transport in/out via proton antiporter (EC 2.A.19.-.-), no gene assigned.

Valine, leucine and isoleucine biosynthesis
- H2O + Acetyl-CoA + 3-Methyl-2-oxobutanoate => CoA + H+ + 2-Isopropylmalate in the cytosol. acetyl-CoA:3-methyl-2-oxobutanoate C-acetyltransferase (thioester-hydrolysing, carboxymethyl-forming) (EC 2.3.3.13, 4.1.3.12), no gene assigned.

1,3-propanediol biosynthesis (engineered)
- D-Glucose [extracellular space] + H+ [extracellular space] => D-Glucose [cytosol] + H+ [cytosol]. D-glucose transport in via proton symport, no gene assigned.

Aminobenzoate degradation
- CO2 + H2O2 + p-Hydroxybenzaldehyde => O2 + H+ + (S)-4-Hydroxymandelate in the cytosol. (S)-2-Hydroxy-2-(4-hydroxyphenyl)acetate:oxygen 1-oxidoreductase (EC 1.1.3.19), no gene assigned.
- NADP + CO2 + NH3 + Catechol => NADPH + O2 + 3 H+ + Anthranilate in the cytosol. Anthranilate,NADPH:oxygen oxidoreductase (1,2-hydroxylating, deaminating, decarboxylating) (EC 1.14.12.1), no gene assigned.

Xylene degradation
- NAD + CoA + Propanal => NADH + H+ + Propionyl-CoA in the cytosol. propanal:NAD+ oxidoreductase (CoA-acylating) (EC 1.2.1.-, 1.2.1.87), no gene assigned.

Glycerolipid metabolism
- ADP + H+ + Glycerol-3-phosphate => ATP + Glycerol in the cytosol. ATP:glycerol 3-phosphotransferase (EC 2.7.1.30), no gene assigned.

Fatty Acid Metabolism
- 7 H2O + ATP + 7 NAD + 8 CoA + 6 FAD + hexadecenoate => 7 NADH + PPi + AMP + 8 Acetyl-CoA + 2 H+ + 6 FADH2 in the cytosol. Fatty acid oxidation (n-C16:1), no gene assigned.

1,2-propanediol biosynthesis from lactate (engineered)
- NADPH + H+ + Lactaldehyde => NADP + 1,2-Propanediol in the cytosol. Propane-1,2-diol:NAD+ 1-oxidoreductase (EC 1.1.1.21), no gene assigned.

superpathway of purine nucleotides de novo biosynthesis II
- ATP + Formate + GAR => ADP + Phosphate + H+ + N-Formyl-GAR in the cytosol. glycinamide ribonucleotide transformylase (EC 2.1.2.-), no gene assigned.

Biosynthesis of vancomycin group antibiotics
- CO2 + (S)-4-Hydroxymandelate => O2 + p-hydroxyphenylpyruvate in the cytosol. 4-hydroxyphenylpyruvate:oxygen oxidoreductase (decarboxylating) (EC 1.13.11.46), no gene assigned.

C5-Branched dibasic acid metabolism
- CoA + H+ + 2-Hydroxyglutarate => H2O + Glyoxalate + Propionyl-CoA in the cytosol. propanoyl-CoA:glyoxylate C-propanoyltransferase (thioester-hydrolysing, 2-carboxyethyl-forming) (EC 2.3.3.11), no gene assigned.

Tyrosine metabolism
- NH3 + 4-Coumarate => L-Tyrosine in the cytosol. L-tyrosine ammonia-lyase (trans-p-hydroxycinnamate-forming) (EC 4.3.1.23, 4.3.1.25), no gene assigned.

Pentose and glucuronate interconversions
- UTP + Glucose-1-phosphate => PPi + UDP-glucose in the cytosol. UTP:alpha-D-glucose-1-phosphate uridylyltransferase (EC 2.7.7.9), no gene assigned.

Carbon fixation in photosynthetic organisms
- Phosphate + D-fructose-6-phosphate => H2O + Acetylphosphate + D-Erythrose4-phosphate in the cytosol. D-fructose-6-phosphate D-erythrose-4-phosphate-lyase (adding phosphate; acetyl-phosphate-forming) (EC 4.1.2.22), no gene assigned.

Threonine and Lysine Metabolism
- NADPH + NH3 + 2 H+ + tetrahydrodipicolinate => NADP + meso-2,6-Diaminopimelate in the cytosol. diaminopimelate dehydrogenase, no gene assigned.

L-proline biosynthesis II (from arginine)
- CO2 + NH3 + Ornithine => H2O + 2 H+ + Citrulline in the cytosol. L-Citrulline N5-carbamoyldihydrolase (EC 3.5.1.20), no gene assigned.

Caffeine metabolism
- H2O + NADP + Formaldehyde + XAN => NADPH + O2 + H+ + 1-Methylxanthine in the cytosol. rxn07760 (EC 1.13.12.-), no gene assigned.
- H2O + NADP + Formaldehyde + 1-Methylxanthine => NADPH + O2 + H+ + Theophylline in the cytosol. rxn07766 (EC 1.13.12.-), no gene assigned.

L-isoleucine degradation I
- NADH + CO2 + 2-Methylbutyryl-CoA => NAD + CoA + 3MOP in the cytosol. (S)-3-methyl-2-oxopentanoate:NAD+ 2-oxidoreductase (CoA-methylbutanoylating) (EC 1.2.1.-, 1.2.1.25), no gene assigned.

Vitamin B6 metabolism
- L-Glutamine + Glyceraldehyde3-phosphate + D-Ribulose5-phosphate => 3 H2O + Phosphate + Pyridoxal phosphate + L-Glutamate + H+ in the cytosol. Pyridoxal 5-phosphate synthase, no gene assigned.

Lipid A-core biosynthesis (E. coli K-12)
- 3 H+ + kdo2-lipid a + ADP-L-glycero-D-manno-heptose => ADP + heptosyl-kdo2-lipidA in the cytosol. heptosyltransferase I (LPS core synthesis) (EC 2.4.-.-), no gene assigned.
- ADP-L-glycero-D-manno-heptose + heptosyl-kdo2-lipidA => ADP + heptosyl-heptosyl-kdo2-lipidA in the cytosol. heptosyltransferase II (LPS core synthesis) (EC 2.-.-.-), no gene assigned.

L-glutamate degradation V (via hydroxyglutarate)
- NADH + 2-Oxoglutarate + H+ => NAD + 2-Hydroxyglutarate in the cytosol. rxn11732 (EC 1.1.1.95), no gene assigned.

L-lysine biosynthesis I
- Pyruvate + L-Aspartate4-semialdehyde => 2 H2O + H+ + Dihydrodipicolinate in the cytosol. L-Aspartate-4-semialdehyde hydro-lyase (adding pyruvate and cyclizing) (EC 4.2.1.52), no gene assigned.

Nucleotides and nucleic acids
- CO2 + H2O2 + H+ + Allantoin => 2 H2O + O2 + Urate in the cytosol. uricase (EC 1.7.3.3), no gene assigned.

Fatty acid synthesis
- 13 NADPH + Acetyl-CoA + 19 H+ + 7 Malonyl-CoA => 6 H2O + 13 NADP + 8 CoA + 7 CO2 + hexadecenoate in the cytosol. b-ketoacyl synthetase (n-C16:1), no gene assigned.
- 16 NADPH + 15 H+ + Acetoacetyl-ACP + 7 Malonyl-acyl-carrierprotein- => 8 H2O + 16 NADP + 7 CO2 + 7 ACP + Octadecanoyl-ACP in the cytosol. Fatty acid biosynthesis (n-C18:0), no gene assigned.

Channel-type facilitator
- H+ [cytosol] + K+ [extracellular space] => H+ [extracellular space] + K+ [cytosol]. potassium transport out via proton antiport (EC 2.A.37.-.-), no gene assigned.

Proline Metabolism
- NADPH + L-Glutamate + 2 H+ => H2O + NADP + L-Glutamate5-semialdehyde in the cytosol. D1-pyrroline-5-carboxylate dehydrogenase, mitochondrial, no gene assigned.

Methane metabolism
- Glyceraldehyde3-phosphate + Glycerone => Formaldehyde + D-Xylulose5-phosphate in the cytosol. D-Xylulose-5-phosphate:formaldehyde glycolaldehydetransferase (EC 2.2.1.3), no gene assigned.